One subsystem of ecModel_batch (SysBioChalmers/EnzymeConstrained_humanModels), a genome-scale metabolic model of Homo sapiens: 189 reactions and 91 genes.

1. HMR_8224
   acetyl-CoA + GD3 -> 9-O-acetylated-GD3 + CoA  (cytosol)
   Genes: SLC33A1

2. HMR_8226
   acetyl-CoA + GD3 -> 9-O-acetylated-GD3 + CoA  (Golgi apparatus)
   Genes: SLC33A1

3. HMR_8227
   acetyl-CoA + GT3 -> 9-O-acetylated-GT3 + CoA  (cytosol)
   Genes: SLC33A1

4. (arm)
   ceramide pool + PC-LD pool -> pmet_HMR_0735  (Golgi apparatus)
   Genes: SGMS2 or SGMS1

5. (No1)
   pmet_HMR_0735 [Golgi apparatus] + 0.00017921 prot_Q8NHU3 [extracellular] -> SM pool [Golgi apparatus] + 1,2-diacylglycerol-LD-PC pool [Golgi apparatus]
   Genes: SGMS2

6. (No2)
   pmet_HMR_0735 [Golgi apparatus] + 0.00017921 prot_Q86VZ5 [extracellular] -> SM pool [Golgi apparatus] + 1,2-diacylglycerol-LD-PC pool [Golgi apparatus]
   Genes: SGMS1

7. (No1)
   H+ [cytosol] + palmitoyl-CoA [cytosol] + serine [cytosol] + 0.00024155 prot_O15269 [extracellular] + 0.00024155 prot_O15270 [extracellular] + 0.00024155 prot_Q9NUV7 [extracellular] -> 3-dehydrosphinganine [cytosol] + CO2 [cytosol] + CoA [cytosol]
   Genes: SPTLC1 and SPTLC2 and SPTLC3

8. (No1)
   3-dehydrosphinganine [cytosol] + H+ [cytosol] + NADPH [cytosol] + 0.00025961 prot_Q06136 [extracellular] -> NADP+ [cytosol] + sphinganine [cytosol]
   Genes: KDSR

9. (arm)
   ATP + sphinganine -> pmet_HMR_0744  (cytosol)
   Genes: SPHK2 or SPHK1

10. (No1)
   pmet_HMR_0744 [cytosol] + 0.0065053 prot_Q9NRA0 [extracellular] -> ADP [cytosol] + H+ [cytosol] + sphinganine-1-phosphate [cytosol]
   Genes: SPHK2

11. (arm)
   H2O + sphinganine-1-phosphate -> pmet_HMR_0746  (cytosol)
   Genes: PLPP1 or LPIN2 or LPIN3 or LPIN1

12. (No1)
   pmet_HMR_0746 [cytosol] + 7.8468e-07 prot_O14494 [extracellular] -> Pi [cytosol] + sphinganine [cytosol]
   Genes: PLPP1

13. (arm)
   sphinganine + acyl-CoA pool -> pmet_HMR_0750  (cytosol)
   Genes: CERS5 or CERS2 or CERS6

14. (No1)
   pmet_HMR_0750 [cytosol] + 0.0046922 prot_Q8N5B7 [extracellular] -> CoA [cytosol] + dihydroceramide pool [cytosol] + H+ [cytosol]
   Genes: CERS5

15. (arm)
   dihydroceramide pool + H2O -> pmet_HMR_0753  (cytosol)
   Genes: ACER3 or ASAH1 or ASAH2

16. (No1)
   1.6614e-07 prot_Q9NUN7 [extracellular] + pmet_HMR_0753 [cytosol] -> sphinganine [cytosol] + fatty acid pool [cytosol]
   Genes: ACER3

17. (reversible) (arm)
   sphinganine + fatty acid pool -> pmet_HMR_0753_REV  (cytosol)
   Genes: ACER3 or ASAH1 or ASAH2

18. (reversible) (No1)
   1.6614e-07 prot_Q9NUN7 [extracellular] + pmet_HMR_0753_REV [cytosol] -> dihydroceramide pool [cytosol] + H2O [cytosol]
   Genes: ACER3

19. (No1)
   dihydroceramide pool [cytosol] + H+ [cytosol] + NADPH [cytosol] + O2 [cytosol] + 0.00079365 prot_O15121 [extracellular] -> ceramide pool [cytosol] + 2 H2O [cytosol] + NADP+ [cytosol]
   Genes: DEGS1

20. (arm)
   ceramide pool + PC-LD pool -> pmet_HMR_0736  (cytosol)
   Genes: SGMS2 or SGMS1

21. (No1)
   0.00017921 prot_Q8NHU3 [extracellular] + pmet_HMR_0736 [cytosol] -> 1,2-diacylglycerol-LD-PC pool [cytosol] + SM pool [cytosol]
   Genes: SGMS2

22. HMR_8245
   H2O + SM pool -> sphingosylphosphorylcholine + fatty acid pool  (cytosol)

23. (arm)
   H2O + sphingosylphosphorylcholine -> pmet_HMR_8246  (cytosol)
   Genes: SMPD2 or SMPD4 or SMPD1

24. (No1)
   6.193e-07 prot_O60906 [extracellular] + pmet_HMR_8246 [cytosol] -> H+ [cytosol] + phosphocholine [cytosol] + sphingosine [cytosol]
   Genes: SMPD2

25. (arm)
   ATP + sphingosine -> pmet_HMR_0773  (cytosol)
   Genes: SPHK2 or SPHK1

26. (No1)
   0.0065053 prot_Q9NRA0 [extracellular] + pmet_HMR_0773 [cytosol] -> ADP [cytosol] + H+ [cytosol] + sphingosine-1-phosphate [cytosol]
   Genes: SPHK2

27. (arm)
   H2O + sphingosine-1-phosphate -> pmet_HMR_0775  (cytosol)
   Genes: PLPP1 or LPIN2 or LPIN3 or LPIN1

28. (No1)
   7.8468e-07 prot_O14494 [extracellular] + pmet_HMR_0775 [cytosol] -> Pi [cytosol] + sphingosine [cytosol]
   Genes: PLPP1

29. (No2)
   7.8468e-07 prot_Q92539 [extracellular] + pmet_HMR_0775 [cytosol] -> Pi [cytosol] + sphingosine [cytosol]
   Genes: LPIN2

30. (No3)
   7.8468e-07 prot_Q9BQK8 [extracellular] + pmet_HMR_0775 [cytosol] -> Pi [cytosol] + sphingosine [cytosol]
   Genes: LPIN3

31. (No4)
   7.8468e-07 prot_Q14693 [extracellular] + pmet_HMR_0775 [cytosol] -> Pi [cytosol] + sphingosine [cytosol]
   Genes: LPIN1

32. (No1)
   sphingosine-1-phosphate [cytosol] + 4.6529e-06 prot_O95470 [extracellular] -> ethanolamine-phosphate [cytosol] + hexadecenal [cytosol]
   Genes: SGPL1

33. (No1)
   ethanolamine-phosphate [cytosol] + hexadecanal [cytosol] + 4.6529e-06 prot_O95470 [extracellular] -> sphinganine-1-phosphate [cytosol]
   Genes: SGPL1

34. HMR_0781, EC 1.3.1.27
   H+ + hexadecenal + NADPH -> hexadecanal + NADP+  (cytosol)

35. (No2)
   0.0065053 prot_Q9NYA1 [extracellular] + pmet_HMR_0773 [cytosol] -> ADP [cytosol] + H+ [cytosol] + sphingosine-1-phosphate [cytosol]
   Genes: SPHK1

36. (No2)
   6.193e-07 prot_Q9NXE4 [extracellular] + pmet_HMR_8246 [cytosol] -> H+ [cytosol] + phosphocholine [cytosol] + sphingosine [cytosol]
   Genes: SMPD4

37. (No3)
   6.193e-07 prot_P17405 [extracellular] + pmet_HMR_8246 [cytosol] -> H+ [cytosol] + phosphocholine [cytosol] + sphingosine [cytosol]
   Genes: SMPD1

38. (arm)
   H2O + SM pool -> pmet_HMR_0795  (cytosol)
   Genes: SMPD2 or SMPD4 or SMPD1

39. (No1)
   pmet_HMR_0795 [cytosol] + 6.193e-07 prot_O60906 [extracellular] -> ceramide pool [cytosol] + H+ [cytosol] + phosphocholine [cytosol]
   Genes: SMPD2

40. (arm)
   ceramide pool + CoA + H+ -> pmet_HMR_0758  (cytosol)
   Genes: CERS5 or CERS2 or CERS6

41. (No1)
   0.0046922 prot_Q8N5B7 [extracellular] + pmet_HMR_0758 [cytosol] -> sphingosine [cytosol] + acyl-CoA pool [cytosol]
   Genes: CERS5

42. (No2)
   0.0046922 prot_Q96G23 [extracellular] + pmet_HMR_0758 [cytosol] -> sphingosine [cytosol] + acyl-CoA pool [cytosol]
   Genes: CERS2

43. (No3)
   0.0046922 prot_Q6ZMG9 [extracellular] + pmet_HMR_0758 [cytosol] -> sphingosine [cytosol] + acyl-CoA pool [cytosol]
   Genes: CERS6

44. (No1)
   ATP [cytosol] + ceramide pool [cytosol] + 0.00029219 prot_Q8TCT0 [extracellular] -> ADP [cytosol] + ceramide-1P pool [cytosol] + H+ [cytosol]
   Genes: CERK

45. (arm)
   ceramide-1P pool + H2O -> pmet_HMR_0767  (cytosol)
   Genes: PLPP1 or LPIN2 or PLPPR2 or LPIN3 or LPIN1 or PLPP5 or PLPP4

46. (No1)
   7.8468e-07 prot_O14494 [extracellular] + pmet_HMR_0767 [cytosol] -> ceramide pool [cytosol] + Pi [cytosol]
   Genes: PLPP1

47. (No1)
   ceramide pool [cytosol] + UDP-glucose [cytosol] + 0.10322 prot_Q16739 [extracellular] -> glucosylceramide pool [cytosol] + H+ [cytosol] + UDP [cytosol]
   Genes: UGCG

48. (arm)
   glucosylceramide pool + H2O -> pmet_HMR_0762  (cytosol)
   Genes: GBA2 or GBA1

49. (No1)
   pmet_HMR_0762 [cytosol] + 7.9365e-06 prot_Q9HCG7 [extracellular] -> ceramide pool [cytosol] + glucose [cytosol]
   Genes: GBA2

50. (No2)
   pmet_HMR_0762 [cytosol] + 7.9365e-06 prot_P04062 [extracellular] -> ceramide pool [cytosol] + glucose [cytosol]
   Genes: GBA1

51. (No2)
   7.8468e-07 prot_Q92539 [extracellular] + pmet_HMR_0767 [cytosol] -> ceramide pool [cytosol] + Pi [cytosol]
   Genes: LPIN2

52. (No3)
   pmet_HMR_0767 [cytosol] + 7.8468e-07 prot_Q96GM1 [extracellular] -> ceramide pool [cytosol] + Pi [cytosol]
   Genes: PLPPR2

53. (No4)
   7.8468e-07 prot_Q9BQK8 [extracellular] + pmet_HMR_0767 [cytosol] -> ceramide pool [cytosol] + Pi [cytosol]
   Genes: LPIN3

54. (No5)
   7.8468e-07 prot_Q14693 [extracellular] + pmet_HMR_0767 [cytosol] -> ceramide pool [cytosol] + Pi [cytosol]
   Genes: LPIN1

55. (No6)
   pmet_HMR_0767 [cytosol] + 7.8468e-07 prot_Q8NEB5 [extracellular] -> ceramide pool [cytosol] + Pi [cytosol]
   Genes: PLPP5

56. (No7)
   pmet_HMR_0767 [cytosol] + 7.8468e-07 prot_Q5VZY2 [extracellular] -> ceramide pool [cytosol] + Pi [cytosol]
   Genes: PLPP4

57. (No2)
   pmet_HMR_0795 [cytosol] + 6.193e-07 prot_Q9NXE4 [extracellular] -> ceramide pool [cytosol] + H+ [cytosol] + phosphocholine [cytosol]
   Genes: SMPD4

58. (No3)
   pmet_HMR_0795 [cytosol] + 6.193e-07 prot_P17405 [extracellular] -> ceramide pool [cytosol] + H+ [cytosol] + phosphocholine [cytosol]
   Genes: SMPD1

59. (No2)
   0.00017921 prot_Q86VZ5 [extracellular] + pmet_HMR_0736 [cytosol] -> 1,2-diacylglycerol-LD-PC pool [cytosol] + SM pool [cytosol]
   Genes: SGMS1

60. (No1)
   dihydroceramide pool [cytosol] + NADP+ [cytosol] + 0.00079365 prot_O15121 [extracellular] -> ceramide pool [cytosol] + H+ [cytosol] + NADPH [cytosol]
   Genes: DEGS1

61. (No1)
   dihydroceramide pool [cytosol] + FAD [cytosol] + 0.00079365 prot_O15121 [extracellular] -> ceramide pool [cytosol] + FADH2 [cytosol]
   Genes: DEGS1

62. (reversible) (No2)
   3.0466e-05 prot_Q13510 [extracellular] + pmet_HMR_0753_REV [cytosol] -> dihydroceramide pool [cytosol] + H2O [cytosol]
   Genes: ASAH1

63. (reversible) (No3)
   3.0466e-05 prot_Q9NR71 [extracellular] + pmet_HMR_0753_REV [cytosol] -> dihydroceramide pool [cytosol] + H2O [cytosol]
   Genes: ASAH2

64. (No2)
   pmet_HMR_0753 [cytosol] + 3.0466e-05 prot_Q13510 [extracellular] -> sphinganine [cytosol] + fatty acid pool [cytosol]
   Genes: ASAH1

65. (No3)
   pmet_HMR_0753 [cytosol] + 3.0466e-05 prot_Q9NR71 [extracellular] -> sphinganine [cytosol] + fatty acid pool [cytosol]
   Genes: ASAH2

66. (No2)
   pmet_HMR_0750 [cytosol] + 0.0046922 prot_Q96G23 [extracellular] -> CoA [cytosol] + dihydroceramide pool [cytosol] + H+ [cytosol]
   Genes: CERS2

67. (No3)
   pmet_HMR_0750 [cytosol] + 0.0046922 prot_Q6ZMG9 [extracellular] -> CoA [cytosol] + dihydroceramide pool [cytosol] + H+ [cytosol]
   Genes: CERS6

68. (No2)
   pmet_HMR_0746 [cytosol] + 7.8468e-07 prot_Q92539 [extracellular] -> Pi [cytosol] + sphinganine [cytosol]
   Genes: LPIN2

69. (No3)
   pmet_HMR_0746 [cytosol] + 7.8468e-07 prot_Q9BQK8 [extracellular] -> Pi [cytosol] + sphinganine [cytosol]
   Genes: LPIN3

70. (No4)
   pmet_HMR_0746 [cytosol] + 7.8468e-07 prot_Q14693 [extracellular] -> Pi [cytosol] + sphinganine [cytosol]
   Genes: LPIN1

71. (No2)
   pmet_HMR_0744 [cytosol] + 0.0065053 prot_Q9NYA1 [extracellular] -> ADP [cytosol] + H+ [cytosol] + sphinganine-1-phosphate [cytosol]
   Genes: SPHK1

72. (No1)
   H2O + sphingosine-1-phosphate + 7.8468e-07 prot_O14494 -> Pi + sphingosine  (extracellular)
   Genes: PLPP1

73. (No1)
   LacCer pool [Golgi apparatus] + UDP-galactose [Golgi apparatus] + 4444.44 prot_Q9NPC4 [extracellular] -> globotriaosylceramide [Golgi apparatus] + H+ [Golgi apparatus] + UDP [Golgi apparatus]
   Genes: A4GALT

74. (No1)
   globotriaosylceramide [Golgi apparatus] + UDP-N-acetyl-D-galactosamine [Golgi apparatus] + 0.24582 prot_O75752 [extracellular] -> globoside [Golgi apparatus] + H+ [Golgi apparatus] + UDP [Golgi apparatus]
   Genes: B3GALNT1

75. (No1)
   globoside [Golgi apparatus] + UDP-galactose [Golgi apparatus] + 5.4616e-08 prot_Q9Y2C3 [extracellular] -> galactosylgloboside [Golgi apparatus] + H+ [Golgi apparatus] + UDP [Golgi apparatus]
   Genes: B3GALT5

76. (arm)
   CMP-N-acetylneuraminate + galactosylgloboside -> pmet_HMR_8155  (Golgi apparatus)
   Genes: ST3GAL1 or ST3GAL4 or ST3GAL2

77. (No1)
   8.6806e-06 prot_Q11201 [extracellular] + pmet_HMR_8155 [Golgi apparatus] -> CMP [Golgi apparatus] + H+ [Golgi apparatus] + sialyl-galactosylgloboside [Golgi apparatus]
   Genes: ST3GAL1

78. (No2)
   0.00047081 prot_Q11206 [extracellular] + pmet_HMR_8155 [Golgi apparatus] -> CMP [Golgi apparatus] + H+ [Golgi apparatus] + sialyl-galactosylgloboside [Golgi apparatus]
   Genes: ST3GAL4

79. (No3)
   8.6806e-06 prot_Q16842 [extracellular] + pmet_HMR_8155 [Golgi apparatus] -> CMP [Golgi apparatus] + H+ [Golgi apparatus] + sialyl-galactosylgloboside [Golgi apparatus]
   Genes: ST3GAL2

80. (No1)
   globoside [Golgi apparatus] + UDP-N-acetyl-D-galactosamine [Golgi apparatus] + 8.0051e-05 prot_Q8N5D6 [extracellular] -> alpha-GalNAc-globoside [Golgi apparatus] + H+ [Golgi apparatus] + UDP [Golgi apparatus]
   Genes: GBGT1

81. (No1)
   LacCer pool [Golgi apparatus] + UDP-N-acetyl-D-galactosamine [Golgi apparatus] + 3.0418e-08 prot_Q00973 [extracellular] -> GA2 [Golgi apparatus] + H+ [Golgi apparatus] + UDP [Golgi apparatus]
   Genes: B4GALNT1

82. (No1)
   GA2 [Golgi apparatus] + UDP-galactose [Golgi apparatus] + 5.4616e-08 prot_O96024 [extracellular] -> GA1 [Golgi apparatus] + H+ [Golgi apparatus] + UDP [Golgi apparatus]
   Genes: B3GALT4

83. (arm)
   CMP-N-acetylneuraminate + GA1 -> pmet_HMR_8167  (Golgi apparatus)
   Genes: ST3GAL1 or ST3GAL4 or ST3GAL2

84. (No1)
   8.6806e-06 prot_Q11201 [extracellular] + pmet_HMR_8167 [Golgi apparatus] -> CMP [Golgi apparatus] + GM1b [Golgi apparatus] + H+ [Golgi apparatus]
   Genes: ST3GAL1

85. (arm)
   CMP-N-acetylneuraminate + GM1b -> pmet_HMR_8168  (Golgi apparatus)
   Genes: ST6GALNAC4 or ST6GALNAC6

86. (No1)
   pmet_HMR_8168 [Golgi apparatus] + 0.00047081 prot_Q9H4F1 [extracellular] -> CMP [Golgi apparatus] + GD1alpha [Golgi apparatus] + H+ [Golgi apparatus]
   Genes: ST6GALNAC4

87. (No2)
   pmet_HMR_8168 [Golgi apparatus] + 0.00047081 prot_Q969X2 [extracellular] -> CMP [Golgi apparatus] + GD1alpha [Golgi apparatus] + H+ [Golgi apparatus]
   Genes: ST6GALNAC6

88. (No2)
   0.00047081 prot_Q11206 [extracellular] + pmet_HMR_8167 [Golgi apparatus] -> CMP [Golgi apparatus] + GM1b [Golgi apparatus] + H+ [Golgi apparatus]
   Genes: ST3GAL4

89. (No3)
   8.6806e-06 prot_Q16842 [extracellular] + pmet_HMR_8167 [Golgi apparatus] -> CMP [Golgi apparatus] + GM1b [Golgi apparatus] + H+ [Golgi apparatus]
   Genes: ST3GAL2

90. (No1)
   CMP-N-acetylneuraminate [Golgi apparatus] + GD3 [Golgi apparatus] + 0.00047081 prot_O15466 [extracellular] -> CMP [Golgi apparatus] + GT3 [Golgi apparatus] + H+ [Golgi apparatus]
   Genes: ST8SIA5

91. HMR_8228
   acetyl-CoA + GT3 -> 9-O-acetylated-GT3 + CoA  (Golgi apparatus)
   Genes: SLC33A1

92. (No1)
   GT3 [Golgi apparatus] + UDP-N-acetyl-D-galactosamine [Golgi apparatus] + 3.0418e-08 prot_Q00973 [extracellular] -> GT2 [Golgi apparatus] + H+ [Golgi apparatus] + UDP [Golgi apparatus]
   Genes: B4GALNT1

93. (No1)
   CMP-N-acetylneuraminate [Golgi apparatus] + LacCer pool [Golgi apparatus] + 0.45929 prot_Q9UNP4 [extracellular] -> CMP [Golgi apparatus] + GM3 [Golgi apparatus] + H+ [Golgi apparatus]
   Genes: ST3GAL5

94. (No1)
   GM3 [Golgi apparatus] + UDP-N-acetyl-D-galactosamine [Golgi apparatus] + 3.0418e-08 prot_Q00973 [extracellular] -> GM2 [Golgi apparatus] + H+ [Golgi apparatus] + UDP [Golgi apparatus]
   Genes: B4GALNT1

95. (No1)
   GM2 [Golgi apparatus] + UDP-galactose [Golgi apparatus] + 5.4616e-08 prot_O96024 [extracellular] -> GM1 [Golgi apparatus] + H+ [Golgi apparatus] + UDP [Golgi apparatus]
   Genes: B3GALT4

96. (arm)
   CMP-N-acetylneuraminate + GM1 -> pmet_HMR_8188  (Golgi apparatus)
   Genes: ST3GAL1 or ST3GAL4 or ST3GAL2

97. (No1)
   8.6806e-06 prot_Q11201 [extracellular] + pmet_HMR_8188 [Golgi apparatus] -> CMP [Golgi apparatus] + GD1a [Golgi apparatus] + H+ [Golgi apparatus]
   Genes: ST3GAL1

98. (No1)
   CMP-N-acetylneuraminate [Golgi apparatus] + GD1a [Golgi apparatus] + 0.00047081 prot_Q969X2 [extracellular] -> CMP [Golgi apparatus] + GT1aalpha [Golgi apparatus] + H+ [Golgi apparatus]
   Genes: ST6GALNAC6

99. (No2)
   0.00047081 prot_Q11206 [extracellular] + pmet_HMR_8188 [Golgi apparatus] -> CMP [Golgi apparatus] + GD1a [Golgi apparatus] + H+ [Golgi apparatus]
   Genes: ST3GAL4

100. (No3)
   8.6806e-06 prot_Q16842 [extracellular] + pmet_HMR_8188 [Golgi apparatus] -> CMP [Golgi apparatus] + GD1a [Golgi apparatus] + H+ [Golgi apparatus]
   Genes: ST3GAL2

101. (No1)
   GD3 [Golgi apparatus] + UDP-N-acetyl-D-galactosamine [Golgi apparatus] + 3.0418e-08 prot_Q00973 [extracellular] -> GD2 [Golgi apparatus] + H+ [Golgi apparatus] + UDP [Golgi apparatus]
   Genes: B4GALNT1

102. (No1)
   GD2 [Golgi apparatus] + UDP-galactose [Golgi apparatus] + 5.4616e-08 prot_O96024 [extracellular] -> GD1b [Golgi apparatus] + H+ [Golgi apparatus] + UDP [Golgi apparatus]
   Genes: B3GALT4

103. (arm)
   CMP-N-acetylneuraminate + GD1b -> pmet_HMR_8189  (Golgi apparatus)
   Genes: ST3GAL1 or ST3GAL4 or ST3GAL2

104. (No1)
   8.6806e-06 prot_Q11201 [extracellular] + pmet_HMR_8189 [Golgi apparatus] -> CMP [Golgi apparatus] + GT1b [Golgi apparatus] + H+ [Golgi apparatus]
   Genes: ST3GAL1

105. (No1)
   CMP-N-acetylneuraminate [Golgi apparatus] + GT1b [Golgi apparatus] + 0.00047081 prot_Q969X2 [extracellular] -> CMP [Golgi apparatus] + GQ1balpha [Golgi apparatus] + H+ [Golgi apparatus]
   Genes: ST6GALNAC6

106. (No2)
   0.00047081 prot_Q11206 [extracellular] + pmet_HMR_8189 [Golgi apparatus] -> CMP [Golgi apparatus] + GT1b [Golgi apparatus] + H+ [Golgi apparatus]
   Genes: ST3GAL4

107. (No3)
   8.6806e-06 prot_Q16842 [extracellular] + pmet_HMR_8189 [Golgi apparatus] -> CMP [Golgi apparatus] + GT1b [Golgi apparatus] + H+ [Golgi apparatus]
   Genes: ST3GAL2

108. (No1)
   alpha-GalNAc-globoside [lysosome] + H+ [lysosome] + UDP [lysosome] + 1.7042e-05 prot_P17050 [extracellular] -> globoside [lysosome] + UDP-N-acetyl-D-galactosamine [lysosome]
   Genes: NAGA

109. (No1)
   D-galactosyl-N-acylsphingosine [Golgi apparatus] + PAPS [Golgi apparatus] + 0.0002572 prot_Q99999 [extracellular] -> H+ [Golgi apparatus] + PAP [Golgi apparatus] + sulfatide galactocerebroside [Golgi apparatus]
   Genes: GAL3ST1

110. (No1)
   H2O [lysosome] + sulfatide galactocerebroside [lysosome] + 1.6534e-05 prot_P15289 [extracellular] -> D-galactosyl-N-acylsphingosine [lysosome] + H+ [lysosome] + sulfate [lysosome]
   Genes: ARSA

111. (No1)
   ceramide pool [lysosome] + H2O [lysosome] + 3.0466e-05 prot_Q13510 [extracellular] -> sphingosine [lysosome] + fatty acid pool [lysosome]
   Genes: ASAH1

112. (No1)
   digalactosylceramide [Golgi apparatus] + PAPS [Golgi apparatus] + 0.0002572 prot_Q99999 [extracellular] -> digalactosylceramidesulfate [Golgi apparatus] + H+ [Golgi apparatus] + PAP [Golgi apparatus]
   Genes: GAL3ST1

113. (No1)
   digalactosylceramide [lysosome] + H2O [lysosome] + 2.7778e-11 prot_P06280 [extracellular] -> D-galactosyl-N-acylsphingosine [lysosome] + galactose [lysosome]
   Genes: GLA

114. (No1)
   H2O [endoplasmic reticulum] + sphinganine-1-phosphate [endoplasmic reticulum] + 2.8607e-07 prot_Q9BX95 [extracellular] -> Pi [endoplasmic reticulum] + sphinganine [endoplasmic reticulum]
   Genes: SGPP1

115. (No1)
   H2O [endoplasmic reticulum] + sphingosine-1-phosphate [endoplasmic reticulum] + 2.8607e-07 prot_Q9BX95 [extracellular] -> Pi [endoplasmic reticulum] + sphingosine [endoplasmic reticulum]
   Genes: SGPP1

116. (No1)
   H2O [endoplasmic reticulum] + sphingosine-1-phosphate [endoplasmic reticulum] + 4.6529e-06 prot_O95470 [extracellular] -> ethanolamine-phosphate [endoplasmic reticulum] + H+ [endoplasmic reticulum] + palmitate [endoplasmic reticulum]
   Genes: SGPL1

117. (No1)
   ceramide pool [endoplasmic reticulum] + UDP-glucose [endoplasmic reticulum] + 0.10322 prot_Q16739 [extracellular] -> glucosylceramide pool [endoplasmic reticulum] + H+ [endoplasmic reticulum] + UDP [endoplasmic reticulum]
   Genes: UGCG

118. (arm)
   glucosylceramide pool + UDP-galactose -> pmet_HMR_0765  (endoplasmic reticulum)
   Genes: GLT8D1 or B4GALT7 or PIGV or PIGB or POMGNT1 or B4GALT1 or UGGT2 or GALNT7 or B4GALT2 or B4GALT6 or PIGZ or B4GALT4 or STT3A or UGGT1 or PIGM or OGT or B4GALT5 or B4GALT3 or B3GALNT2 or POGLUT1 or STT3B or MGAT5B or B3GNT2 or POFUT3 or QTGAL or B3GNT4 or B3GNT5 or B4GALNT4 or B3GALT5 or B3GLCT or FUT4 or POFUT4 or B3GNT9

119. (No1)
   pmet_HMR_0765 [endoplasmic reticulum] + 5.4616e-08 prot_Q68CQ7 [extracellular] -> H+ [endoplasmic reticulum] + LacCer pool [endoplasmic reticulum] + UDP [endoplasmic reticulum]
   Genes: GLT8D1

120. (No2)
   pmet_HMR_0765 [endoplasmic reticulum] + 5.4616e-08 prot_Q9UBV7 [extracellular] -> H+ [endoplasmic reticulum] + LacCer pool [endoplasmic reticulum] + UDP [endoplasmic reticulum]
   Genes: B4GALT7

121. (No3)
   pmet_HMR_0765 [endoplasmic reticulum] + 5.4616e-08 prot_Q9NUD9 [extracellular] -> H+ [endoplasmic reticulum] + LacCer pool [endoplasmic reticulum] + UDP [endoplasmic reticulum]
   Genes: PIGV

122. (No4)
   pmet_HMR_0765 [endoplasmic reticulum] + 5.4616e-08 prot_Q92521 [extracellular] -> H+ [endoplasmic reticulum] + LacCer pool [endoplasmic reticulum] + UDP [endoplasmic reticulum]
   Genes: PIGB

123. (No5)
   pmet_HMR_0765 [endoplasmic reticulum] + 5.4616e-08 prot_Q8WZA1 [extracellular] -> H+ [endoplasmic reticulum] + LacCer pool [endoplasmic reticulum] + UDP [endoplasmic reticulum]
   Genes: POMGNT1

124. (No6)
   5.4616e-08 prot_P15291 [extracellular] + pmet_HMR_0765 [endoplasmic reticulum] -> H+ [endoplasmic reticulum] + LacCer pool [endoplasmic reticulum] + UDP [endoplasmic reticulum]
   Genes: B4GALT1

125. (No7)
   pmet_HMR_0765 [endoplasmic reticulum] + 5.4616e-08 prot_Q9NYU1 [extracellular] -> H+ [endoplasmic reticulum] + LacCer pool [endoplasmic reticulum] + UDP [endoplasmic reticulum]
   Genes: UGGT2

126. (No8)
   5.4616e-08 prot_Q86SF2 [extracellular] + pmet_HMR_0765 [endoplasmic reticulum] -> H+ [endoplasmic reticulum] + LacCer pool [endoplasmic reticulum] + UDP [endoplasmic reticulum]
   Genes: GALNT7

127. (No9)
   5.4616e-08 prot_O60909 [extracellular] + pmet_HMR_0765 [endoplasmic reticulum] -> H+ [endoplasmic reticulum] + LacCer pool [endoplasmic reticulum] + UDP [endoplasmic reticulum]
   Genes: B4GALT2

128. (No10)
   pmet_HMR_0765 [endoplasmic reticulum] + 5.4616e-08 prot_Q9UBX8 [extracellular] -> H+ [endoplasmic reticulum] + LacCer pool [endoplasmic reticulum] + UDP [endoplasmic reticulum]
   Genes: B4GALT6

129. (No11)
   pmet_HMR_0765 [endoplasmic reticulum] + 5.4616e-08 prot_Q86VD9 [extracellular] -> H+ [endoplasmic reticulum] + LacCer pool [endoplasmic reticulum] + UDP [endoplasmic reticulum]
   Genes: PIGZ

130. (No12)
   pmet_HMR_0765 [endoplasmic reticulum] + 7.716e-05 prot_O60513 [extracellular] -> H+ [endoplasmic reticulum] + LacCer pool [endoplasmic reticulum] + UDP [endoplasmic reticulum]
   Genes: B4GALT4

131. (No13)
   0.024172 prot_P46977 [extracellular] + pmet_HMR_0765 [endoplasmic reticulum] -> H+ [endoplasmic reticulum] + LacCer pool [endoplasmic reticulum] + UDP [endoplasmic reticulum]
   Genes: STT3A

132. (No14)
   pmet_HMR_0765 [endoplasmic reticulum] + 5.4616e-08 prot_Q9NYU2 [extracellular] -> H+ [endoplasmic reticulum] + LacCer pool [endoplasmic reticulum] + UDP [endoplasmic reticulum]
   Genes: UGGT1

133. (No15)
   pmet_HMR_0765 [endoplasmic reticulum] + 5.4616e-08 prot_Q9H3S5 [extracellular] -> H+ [endoplasmic reticulum] + LacCer pool [endoplasmic reticulum] + UDP [endoplasmic reticulum]
   Genes: PIGM

134. (No16)
   pmet_HMR_0765 [endoplasmic reticulum] + 0.00011201 prot_O15294 [extracellular] -> H+ [endoplasmic reticulum] + LacCer pool [endoplasmic reticulum] + UDP [endoplasmic reticulum]
   Genes: OGT

135. (No17)
   5.4616e-08 prot_O43286 [extracellular] + pmet_HMR_0765 [endoplasmic reticulum] -> H+ [endoplasmic reticulum] + LacCer pool [endoplasmic reticulum] + UDP [endoplasmic reticulum]
   Genes: B4GALT5

136. (No18)
   5.4616e-08 prot_O60512 [extracellular] + pmet_HMR_0765 [endoplasmic reticulum] -> H+ [endoplasmic reticulum] + LacCer pool [endoplasmic reticulum] + UDP [endoplasmic reticulum]
   Genes: B4GALT3

137. (No19)
   pmet_HMR_0765 [endoplasmic reticulum] + 5.4616e-08 prot_Q8NCR0 [extracellular] -> H+ [endoplasmic reticulum] + LacCer pool [endoplasmic reticulum] + UDP [endoplasmic reticulum]
   Genes: B3GALNT2

138. (No20)
   pmet_HMR_0765 [endoplasmic reticulum] + 0.0076523 prot_Q8NBL1 [extracellular] -> H+ [endoplasmic reticulum] + LacCer pool [endoplasmic reticulum] + UDP [endoplasmic reticulum]
   Genes: POGLUT1

139. (No21)
   0.024172 prot_Q8TCJ2 [extracellular] + pmet_HMR_0765 [endoplasmic reticulum] -> H+ [endoplasmic reticulum] + LacCer pool [endoplasmic reticulum] + UDP [endoplasmic reticulum]
   Genes: STT3B

140. (No22)
   pmet_HMR_0765 [endoplasmic reticulum] + 1.3774e-06 prot_Q3V5L5 [extracellular] -> H+ [endoplasmic reticulum] + LacCer pool [endoplasmic reticulum] + UDP [endoplasmic reticulum]
   Genes: MGAT5B

141. (No23)
   pmet_HMR_0765 [endoplasmic reticulum] + 0.0015694 prot_Q9NY97 [extracellular] -> H+ [endoplasmic reticulum] + LacCer pool [endoplasmic reticulum] + UDP [endoplasmic reticulum]
   Genes: B3GNT2

142. (No24)
   pmet_HMR_0765 [endoplasmic reticulum] + 5.4616e-08 prot_Q6P4F1 [extracellular] -> H+ [endoplasmic reticulum] + LacCer pool [endoplasmic reticulum] + UDP [endoplasmic reticulum]
   Genes: POFUT3

143. (No25)
   pmet_HMR_0765 [endoplasmic reticulum] + 5.4616e-08 prot_Q67FW5 [extracellular] -> H+ [endoplasmic reticulum] + LacCer pool [endoplasmic reticulum] + UDP [endoplasmic reticulum]
   Genes: QTGAL

144. (No26)
   pmet_HMR_0765 [endoplasmic reticulum] + 0.0015694 prot_Q9C0J1 [extracellular] -> H+ [endoplasmic reticulum] + LacCer pool [endoplasmic reticulum] + UDP [endoplasmic reticulum]
   Genes: B3GNT4

145. (No27)
   pmet_HMR_0765 [endoplasmic reticulum] + 5.4616e-08 prot_Q9BYG0 [extracellular] -> H+ [endoplasmic reticulum] + LacCer pool [endoplasmic reticulum] + UDP [endoplasmic reticulum]
   Genes: B3GNT5

146. (No28)
   pmet_HMR_0765 [endoplasmic reticulum] + 5.4616e-08 prot_Q76KP1 [extracellular] -> H+ [endoplasmic reticulum] + LacCer pool [endoplasmic reticulum] + UDP [endoplasmic reticulum]
   Genes: B4GALNT4

147. (No29)
   pmet_HMR_0765 [endoplasmic reticulum] + 5.4616e-08 prot_Q9Y2C3 [extracellular] -> H+ [endoplasmic reticulum] + LacCer pool [endoplasmic reticulum] + UDP [endoplasmic reticulum]
   Genes: B3GALT5

148. (No30)
   pmet_HMR_0765 [endoplasmic reticulum] + 5.4616e-08 prot_Q6Y288 [extracellular] -> H+ [endoplasmic reticulum] + LacCer pool [endoplasmic reticulum] + UDP [endoplasmic reticulum]
   Genes: B3GLCT

149. (No31)
   pmet_HMR_0765 [endoplasmic reticulum] + 5.4616e-08 prot_P22083 [extracellular] -> H+ [endoplasmic reticulum] + LacCer pool [endoplasmic reticulum] + UDP [endoplasmic reticulum]
   Genes: FUT4

150. (No32)
   pmet_HMR_0765 [endoplasmic reticulum] + 5.4616e-08 prot_Q495W5 [extracellular] -> H+ [endoplasmic reticulum] + LacCer pool [endoplasmic reticulum] + UDP [endoplasmic reticulum]
   Genes: POFUT4

151. (No33)
   pmet_HMR_0765 [endoplasmic reticulum] + 5.4616e-08 prot_Q6UX72 [extracellular] -> H+ [endoplasmic reticulum] + LacCer pool [endoplasmic reticulum] + UDP [endoplasmic reticulum]
   Genes: B3GNT9

152. Beta-1, 4 N-Acetylgalactosaminyltransferase (No1)
   UDP-N-acetyl-D-galactosamine [Golgi apparatus] + Galactosyl Glucosyl Ceramide [Golgi apparatus] + 3.0418e-08 prot_Q00973 [extracellular] -> GA2 [Golgi apparatus] + H+ [Golgi apparatus] + UDP [Golgi apparatus]
   Genes: B4GALNT1

153. Beta-Galactosidase, Lysosomal (arm)
   H2O + Ganglioside Gm1 -> pmet_BGAL1l  (lysosome)
   Genes: CTSA or GALNS or GLB1 or GM2A or PSAP or NEU1

154. Beta-Galactosidase, Lysosomal (No1)
   1.5632e-07 prot_P10619 [extracellular] + pmet_BGAL1l [lysosome] -> galactose [lysosome] + GM2 [lysosome]
   Genes: CTSA

155. Hexosaminidase A, Lysosomal (No1)
   GM2 [lysosome] + H2O [lysosome] + 2.0032e-07 prot_P07686 [extracellular] + 2.0032e-07 prot_P06865 [extracellular] + 2.0032e-07 prot_P17900 [extracellular] -> GM3 [lysosome] + N-acetylgalactosamine [lysosome]
   Genes: HEXB and GM2A and HEXA

156. Sialidase, Lysosomal (Neu1) (No1)
   GM3 [lysosome] + H2O [lysosome] + 1.5632e-07 prot_P16278 [extracellular] + 1.5632e-07 prot_P10619 [extracellular] + 1.5632e-07 prot_Q99519 [extracellular] + 1.5632e-07 prot_P34059 [extracellular] -> N-acetylneuraminate [lysosome] + Galactosyl Glucosyl Ceramide [lysosome]
   Genes: CTSA and GALNS and GLB1 and NEU1

157. Beta-Galactosidase, Lysosomal (No2)
   5.1824e-05 prot_P34059 [extracellular] + pmet_BGAL1l [lysosome] -> galactose [lysosome] + GM2 [lysosome]
   Genes: GALNS

158. Beta-Galactosidase, Lysosomal (No3)
   1.9069e-06 prot_P16278 [extracellular] + pmet_BGAL1l [lysosome] -> galactose [lysosome] + GM2 [lysosome]
   Genes: GLB1

159. Beta-Galactosidase, Lysosomal (No4)
   pmet_BGAL1l [lysosome] + 1.5632e-07 prot_P17900 [extracellular] -> galactose [lysosome] + GM2 [lysosome]
   Genes: GM2A

160. Beta-Galactosidase, Lysosomal (No5)
   pmet_BGAL1l [lysosome] + 1.5632e-07 prot_P07602 [extracellular] -> galactose [lysosome] + GM2 [lysosome]
   Genes: PSAP

161. Beta-Galactosidase, Lysosomal (No6)
   1.2077e-05 prot_Q99519 [extracellular] + pmet_BGAL1l [lysosome] -> galactose [lysosome] + GM2 [lysosome]
   Genes: NEU1

162. Beta-Galactosidase, Lysosomal (arm)
   H2O + GA1 -> pmet_BGAL2l  (lysosome)
   Genes: CTSA or GALNS or GLB1 or GM2A or PSAP or NEU1

163. Beta-Galactosidase, Lysosomal (No1)
   1.5632e-07 prot_P10619 [extracellular] + pmet_BGAL2l [lysosome] -> galactose [lysosome] + GA2 [lysosome]
   Genes: CTSA

164. Hexosaminidase A;Lysosomal Or Hexosaminidase B;Lysosomal (arm)
   H2O + GA2 -> pmet_HEXAHBl  (lysosome)
   Genes: (HEXB and GM2A and HEXA) or (HEXB and GM2A)

165. Hexosaminidase A;Lysosomal Or Hexosaminidase B;Lysosomal (No1)
   2.0032e-07 prot_P07686 [extracellular] + 2.0032e-07 prot_P06865 [extracellular] + 2.0032e-07 prot_P17900 [extracellular] + pmet_HEXAHBl [lysosome] -> N-acetylgalactosamine [lysosome] + Galactosyl Glucosyl Ceramide [lysosome]
   Genes: HEXB and GM2A and HEXA

166. Hexosaminidase A;Lysosomal Or Hexosaminidase B;Lysosomal (No2)
   2.0032e-07 prot_P07686 [extracellular] + 2.0032e-07 prot_P17900 [extracellular] + pmet_HEXAHBl [lysosome] -> N-acetylgalactosamine [lysosome] + Galactosyl Glucosyl Ceramide [lysosome]
   Genes: HEXB and GM2A

167. Beta-Galactosidase, Lysosomal (No2)
   5.1824e-05 prot_P34059 [extracellular] + pmet_BGAL2l [lysosome] -> galactose [lysosome] + GA2 [lysosome]
   Genes: GALNS

168. Beta-Galactosidase, Lysosomal (No3)
   1.9069e-06 prot_P16278 [extracellular] + pmet_BGAL2l [lysosome] -> galactose [lysosome] + GA2 [lysosome]
   Genes: GLB1

169. Beta-Galactosidase, Lysosomal (No4)
   1.5632e-07 prot_P17900 [extracellular] + pmet_BGAL2l [lysosome] -> galactose [lysosome] + GA2 [lysosome]
   Genes: GM2A

170. Beta-Galactosidase, Lysosomal (No5)
   1.5632e-07 prot_P07602 [extracellular] + pmet_BGAL2l [lysosome] -> galactose [lysosome] + GA2 [lysosome]
   Genes: PSAP

171. Beta-Galactosidase, Lysosomal (No6)
   1.2077e-05 prot_Q99519 [extracellular] + pmet_BGAL2l [lysosome] -> galactose [lysosome] + GA2 [lysosome]
   Genes: NEU1

172. Beta-Galactosidase, Lysosomal (No1)
   H2O [lysosome] + GD1b [lysosome] + 1.9069e-06 prot_P16278 [extracellular] -> galactose [lysosome] + GD2 [lysosome]
   Genes: GLB1

173. Hexosaminidase A, Lysosomal (No1)
   H2O [lysosome] + GD2 [lysosome] + 2.0032e-07 prot_P07686 [extracellular] + 2.0032e-07 prot_P06865 [extracellular] -> N-acetylgalactosamine [lysosome] + GD3 [lysosome]
   Genes: HEXB and HEXA

174. Alpha-Galactosidase, Lysosomal (No1)
   globotriaosylceramide [lysosome] + H2O [lysosome] + 2.7778e-11 prot_P06280 [extracellular] + 2.7778e-11 prot_P07602 [extracellular] -> galactose [lysosome] + Galactosyl Glucosyl Ceramide [lysosome]
   Genes: GLA and PSAP

175. Sialidase, Plasma Membrane (Neu3) (No1)
   H2O + GD1a + 1.2077e-05 prot_Q9UQ49 -> N-acetylneuraminate + Ganglioside Gm1  (extracellular)
   Genes: NEU3

176. Sialidase, Plasma Membrane (Neu3) (No1)
   H2O + GD3 + 1.2077e-05 prot_Q9UQ49 -> N-acetylneuraminate + GM3  (extracellular)
   Genes: NEU3

177. Sialidase, Plasma Membrane (Neu3) (No1)
   H2O + GM3 + 1.2077e-05 prot_Q9UQ49 -> N-acetylneuraminate + Galactosyl Glucosyl Ceramide  (extracellular)
   Genes: NEU3

178. Beta-Galactosidase, Plasma Membrane (No1)
   H2O + Galactosyl Glucosyl Ceramide + 1.9069e-06 prot_P16278 -> galactose + glucosylceramide pool  (extracellular)
   Genes: GLB1

179. (arm)
   galactose + glucosylceramide pool -> pmet_HMR_0766  (extracellular)
   Genes: GLB1L or GLB1

180. (No1)
   pmet_HMR_0766 + 6.2704e-07 prot_Q6UWU2 -> H2O + LacCer pool  (extracellular)
   Genes: GLB1L

181. (No2)
   1.9069e-06 prot_P16278 + pmet_HMR_0766 -> H2O + LacCer pool  (extracellular)
   Genes: GLB1

182. Beta-Glucosidase, Plasma Membrane (Gba2) (No1)
   glucosylceramide pool + H2O + 7.9365e-06 prot_Q9HCG7 -> glucose + ceramide pool  (extracellular)
   Genes: GBA2

183. Sphingomyelin Synthase 2 (No1)
   PC-LD pool + ceramide pool + 0.00017921 prot_Q8NHU3 -> SM pool + 1,2-diacylglycerol-LD-PC pool  (extracellular)
   Genes: SGMS2

184. Sialidase, Plasma Membrane (Neu3) (No1)
   GQ1b + H2O + 1.2077e-05 prot_Q9UQ49 -> N-acetylneuraminate + GT1b  (extracellular)
   Genes: NEU3

185. Sialidase, Plasma Membrane (Neu3) (No1)
   H2O + GT1b + 1.2077e-05 prot_Q9UQ49 -> N-acetylneuraminate + GD1b  (extracellular)
   Genes: NEU3

186. Sialidase, Plasma Membrane (Neu3) (No1)
   H2O + GD1b + 1.2077e-05 prot_Q9UQ49 -> N-acetylneuraminate + Ganglioside Gm1  (extracellular)
   Genes: NEU3

187. Sialidase, Plasma Membrane (Neu3) (No1)
   H2O + GD2 + 1.2077e-05 prot_Q9UQ49 -> GM2 + N-acetylneuraminate  (extracellular)
   Genes: NEU3

188. Hexosaminidase A, Plasma Membrane (No1)
   H2O + GM2 + 2.0032e-07 prot_P07686 + 2.0032e-07 prot_P06865 + 2.0032e-07 prot_P17900 -> N-acetylgalactosamine + GM3  (extracellular)
   Genes: HEXB and GM2A and HEXA

189. Sialidase, Plasma Membrane (Neu3) (No1)
   H2O + GM1b + 1.2077e-05 prot_Q9UQ49 -> N-acetylneuraminate + GA1  (extracellular)
   Genes: NEU3

Genes: SLC33A1, SGMS2, SGMS1, SPTLC1, SPTLC2, SPTLC3, KDSR, SPHK2, SPHK1, PLPP1, LPIN2, LPIN3, LPIN1, SGPL1, CERS5, CERS2, CERS6, ACER3, ASAH1, ASAH2, DEGS1, CERK, UGCG, GBA2, GBA1, GLT8D1, B4GALT7, PIGV, PIGB, POMGNT1, B4GALT1, UGGT2, GALNT7, B4GALT2, B4GALT6, PIGZ, B4GALT4, STT3A, UGGT1, PIGM, OGT, B4GALT5, B4GALT3, B3GALNT2, POGLUT1, STT3B, MGAT5B, B3GNT2, POFUT3, QTGAL, B3GNT4, B3GNT5, B4GALNT4, B3GALT5, B3GLCT, FUT4, POFUT4, B3GNT9, GLB1L, GLB1, PLPPR2, PLPP5, PLPP4, SMPD2, SMPD4, SMPD1, A4GALT, B3GALNT1, ST3GAL1, ST3GAL4, ST3GAL2, B4GALNT1, B3GALT4, ST6GALNAC4, ST6GALNAC6, ST8SIA5, ST3GAL5, GBGT1, NAGA, GAL3ST1, ARSA, GLA, SGPP1, CTSA, GALNS, GM2A, PSAP, NEU1, HEXB, HEXA, NEU3

Subsystem: Sphingolipid metabolism